Pathway: Ribosome - Alteromonas stellipolaris LMG 21856
KEGG pathway asp03010
Organism: Alteromonas stellipolaris LMG 21856 (Prokaryotes > Bacteria > other Gammaproteobacteria > Alteromonas)
The steps and any description are KEGG's general ones. This genome's genes are matched to them by orthology.
Class: Genetic Information Processing > Translation

Genes:
- AOR13_4077: 16S ribosomal RNA [K01977]
- AOR13_4078: 16S ribosomal RNA [K01977]
- AOR13_4079: 16S ribosomal RNA [K01977]
- AOR13_4080: 16S ribosomal RNA [K01977]
- AOR13_4081: 16S ribosomal RNA [K01977]
- AOR13_4072: 23S ribosomal RNA [K01980]
- AOR13_4073: 23S ribosomal RNA [K01980]
- AOR13_4074: 23S ribosomal RNA [K01980]
- AOR13_4075: 23S ribosomal RNA [K01980]
- AOR13_4076: 23S ribosomal RNA [K01980]
- AOR13_137: 5S ribosomal RNA [K01985]
- AOR13_3482: 5S ribosomal RNA [K01985]
- AOR13_3489: 5S ribosomal RNA [K01985]
- AOR13_4071: 5S ribosomal RNA [K01985]
- AOR13_906: 5S ribosomal RNA [K01985]
- AOR13_1608: SSU ribosomal protein S1p [K02945]
- AOR13_2547: SSU ribosomal protein S2p [K02967]
- AOR13_3156: SSU ribosomal protein S3p [K02982]
- AOR13_4030: SSU ribosomal protein S4p [K02986]
- AOR13_4023: SSU ribosomal protein S5p [K02988]
- AOR13_3829: SSU ribosomal protein S6p [K02990]
- AOR13_3911: SSU ribosomal protein S7p [K02992]
- AOR13_4020: SSU ribosomal protein S8p [K02994]
- AOR13_2753: SSU ribosomal protein S9p [K02996]
- AOR13_3163: SSU ribosomal protein S10p [K02946]
- AOR13_4029: SSU ribosomal protein S11p [K02948]
- AOR13_3910: SSU ribosomal protein S12p [K02950]
- AOR13_4028: SSU ribosomal protein S13p [K02952]
- AOR13_4019: SSU ribosomal protein S14p SSU ribosomal protein S14p, zinc-independent [K02954]
- AOR13_1311: SSU ribosomal protein S15p [K02956]
- AOR13_2252: SSU ribosomal protein S16p [K02959]
- AOR13_3153: SSU ribosomal protein S17p [K02961]
- AOR13_3830: SSU ribosomal protein S18p SSU ribosomal protein S18p, zinc-independent [K02963]
- AOR13_3158: SSU ribosomal protein S19p [K02965]
- AOR13_827: SSU ribosomal protein S20p [K02968]
- AOR13_2813: SSU ribosomal protein S21p [K02970]
- AOR13_3905: LSU ribosomal protein L1p [K02863]
- AOR13_3159: LSU ribosomal protein L2p [K02886]
- AOR13_3162: LSU ribosomal protein L3p [K02906]
- AOR13_3161: LSU ribosomal protein L4p [K02926]
- AOR13_4018: LSU ribosomal protein L5p [K02931]
- AOR13_4021: LSU ribosomal protein L6p [K02933]
- AOR13_3831: LSU ribosomal protein L9p [K02939]
- AOR13_3906: LSU ribosomal protein L10p [K02864]
- AOR13_3904: LSU ribosomal protein L11p [K02867]
- AOR13_3907: LSU ribosomal protein L7/L12 (P1/P2) [K02935]
- AOR13_2754: LSU ribosomal protein L13p [K02871]
- AOR13_4016: LSU ribosomal protein L14p [K02874]
- AOR13_4025: LSU ribosomal protein L15p [K02876]
- AOR13_3155: LSU ribosomal protein L16p [K02878]
- AOR13_4032: LSU ribosomal protein L17p [K02879]
- AOR13_4022: LSU ribosomal protein L18p [K02881]
- AOR13_2249: LSU ribosomal protein L19p [K02884]
- AOR13_1970: LSU ribosomal protein L20p [K02887]
- AOR13_2971: LSU ribosomal protein L21p [K02888]
- AOR13_3157: LSU ribosomal protein L22p [K02890]
- AOR13_3160: LSU ribosomal protein L23p [K02892]
- AOR13_4017: LSU ribosomal protein L24p [K02895]
- AOR13_2055: LSU ribosomal protein L25p [K02897]
- AOR13_2970: LSU ribosomal protein L27p [K02899]
- AOR13_3461: LSU ribosomal protein L28p [K02902]
- AOR13_3154: LSU ribosomal protein L29p [K02904]
- AOR13_4024: LSU ribosomal protein L30p [K02907]
- AOR13_3967: LSU ribosomal protein L31p [K02909]
- AOR13_1857: LSU ribosomal protein L32p [K02911]
- AOR13_3460: LSU ribosomal protein L33p LSU ribosomal protein L33p, zinc-independent [K02913]
- AOR13_3524: LSU ribosomal protein L34p [K02914]
- AOR13_1971: LSU ribosomal protein L35p [K02916]
- AOR13_4027: LSU ribosomal protein L36p [K02919]
